irrev_iPiccel954_patched_WT_Air (pnnl/p_celeri_GEM): Reactions with no subsystem (part 7 of 10)
Organism: an organism or community that the file does not name
1524 reactions and 544 genes.

828. xanthine dehydrogenase (NanoG1452)
   H2O + Nicotinamide adenine dinucleotide + Xanthine → Nicotinamide adenine dinucleotide - reduced + Urate  (cytosol)
   Genes: GENE4065724

829. Urate_permease (rev) (URATEt_REV)
   H+ [cytosol] + Urate [cytosol] → H+ [extracellular space] + Urate [extracellular space]
   Genes: GENE4068573 or GENE4068573 or GENE4068573 or GENE4068573 or GENE4068573

830. Urate_permease (fwd) (URATEt_FWD)
   H+ [extracellular space] + Urate [extracellular space] → H+ [cytosol] + Urate [cytosol]
   Genes: GENE4068573 or GENE4068573 or GENE4068573 or GENE4068573 or GENE4068573

831. Urate_permease,_mitochondrial (fwd) (URATEtm_FWD)
   H+ [cytosol] + Urate [cytosol] → H+ [mitochondrion] + Urate [mitochondrion]
   Genes: GENE4068573 or GENE4068573 or GENE4068573 or GENE4068573 or GENE4068573

832. urate oxidase (NADH dependent) (URO2)
   Urate + O2 + Nicotinamide adenine dinucleotide - reduced → 5-Hydroxyisourate + Nicotinamide adenine dinucleotide + H2O  (mitochondrion)
   Genes: GENE4062359

833. Urate_permease,_mitochondrial (rev) (URATEtm_REV)
   H+ [mitochondrion] + Urate [mitochondrion] → H+ [cytosol] + Urate [cytosol]
   Genes: GENE4068573 or GENE4068573 or GENE4068573 or GENE4068573 or GENE4068573

834. glutathione-disulfide reductase (NADP), mitochondria (GDR_nadp_m)
   Oxidized glutathione + Nicotinamide adenine dinucleotide phosphate - reduced → 2 Reduced glutathione + Nicotinamide adenine dinucleotide phosphate  (mitochondrion)
   Genes: GENE4062721 or GENE4065200 or GENE4066856 or GENE4067653 or GENE4065200 or GENE4062721 or GENE4066856 or GENE4067653

835. AMP,sulfite:glutathione-disulfide_oxidoreductase_(adenosine-5'-phosphosulfate-forming),_mitochondria (rev) (GTHAMPORm_REV), EC 1.8.4.9
   Adenosine 5'-phosphosulfate + 2 Reduced glutathione → AMP + Oxidized glutathione + HSO3  (mitochondrion)
   Genes: GENE4068393

836. AMP,sulfite:glutathione-disulfide_oxidoreductase_(adenosine-5'-phosphosulfate-forming),_mitochondria (fwd) (GTHAMPORm_FWD)
   AMP + Oxidized glutathione + HSO3 → Adenosine 5'-phosphosulfate + 2 Reduced glutathione  (mitochondrion)
   Genes: GENE4068393

837. ornithine decarboxylase (NanoG0052)
   L-Ornithine → CO2 + Putrescine  (mitochondrion)
   Genes: GENE4064058

838. putrescine:oxygen_oxidoreductase (fwd) (PTOR_FWD)
   H2O + O2 + Putrescine → 4-Aminobutanal + Hydrogen peroxide + Ammonium  (mitochondrion)

839. putrescine:oxygen_oxidoreductase (rev) (PTOR_REV), EC 1.4.3.10, 1.4.3.22, 1.4.3.6
   4-Aminobutanal + Hydrogen peroxide + Ammonium → H2O + O2 + Putrescine  (mitochondrion)

840. Delta7-sterol-C5-desaturase (NanoG1109)
   Nicotinamide adenine dinucleotide phosphate - reduced + O2 + 5alpha-Cholesta-7,24-dien-3beta-ol → 2 H2O + Nicotinamide adenine dinucleotide phosphate + 7-Dehydrodesmosterol  (cytosol)
   Genes: GENE4068406

841. 7-dehydrocholesterol reductase (NanoG1111)
   Nicotinamide adenine dinucleotide phosphate - reduced + 7-Dehydrodesmosterol → Nicotinamide adenine dinucleotide phosphate + Desmosterol  (cytosol)
   Genes: GENE4068850

842. 7-dehydrodesmosterol_desaturase (rev) (DDSMSTOLD_REV)
   7-Dehydrodesmosterol + Flavin adenine dinucleotide reduced → 5alpha-Cholesta-7,24-dien-3beta-ol + Flavin adenine dinucleotide oxidized  (cytosol)
   Genes: GENE4068406

843. 7-dehydrodesmosterol_desaturase (fwd) (DDSMSTOLD_FWD)
   5alpha-Cholesta-7,24-dien-3beta-ol + Flavin adenine dinucleotide oxidized → 7-Dehydrodesmosterol + Flavin adenine dinucleotide reduced  (cytosol)
   Genes: GENE4068406

844. purine-nucleoside phosphorylase (NanoG1506)
   Phosphate + Xanthosine → Xanthine + alpha-D-Ribose 1-phosphate  (cytosol)
   Genes: GENE4064173 or GENE4062565 or GENE4064900 or GENE4066817

845. xanthine oxidase (NanoG1504)
   H2O + O2 + Xanthine → Hydrogen peroxide + Urate  (cytosol)
   Genes: GENE4065724

846. xan_transport_via_diffusion (rev) (xant_REV)
   Xanthine [cytosol] → Xanthine [extracellular space]

847. xan_transport_via_diffusion (fwd) (xant_FWD)
   Xanthine [extracellular space] → Xanthine [cytosol]

848. heme oxygenase, chloroplast (HOXGh)
   2 H+ + 3 Nicotinamide adenine dinucleotide phosphate - reduced + 3 O2 + Protoheme → Biliverdin + Carbon monoxide + Fe2+ + 3 H2O + 3 Nicotinamide adenine dinucleotide phosphate  (chloroplast)
   Genes: GENE4066555

849. ferroxidase (NanoG1284)
   4 H+ + O2 + 4 Fe2+ → 2 H2O + 4 Fe3+  (chloroplast)
   Genes: GENE4067250

850. ferrochelatase (NanoG1277)
   Fe2+ + Protoporphyrin IX → 2 H+ + Protoheme  (chloroplast)
   Genes: GENE4062324

851. protoheme_transport_(chloroplast) (fwd) (PHEMEth_FWD)
   Protoheme [chloroplast] → Protoheme [cytosol]

852. protoheme_transport_(chloroplast) (rev) (PHEMEth_REV)
   Protoheme [cytosol] → Protoheme [chloroplast]

853. heme_c_ligase_(chloroplast) (fwd) (HEMELh_FWD)
   Apocytochrome c + Protoheme → Cytochrome c  (chloroplast)
   Genes: GENE4068724 or GENE4066370 or GENE4066370 or GENE4068724

854. heme_c_ligase_(chloroplast) (rev) (HEMELh_REV), EC 4.4.1.17
   Cytochrome c → Apocytochrome c + Protoheme  (chloroplast)
   Genes: GENE4068724 or GENE4066370 or GENE4066370 or GENE4068724

855. protoheme_transport_(mitochondria) (fwd) (PHEMEtm_FWD)
   Protoheme [cytosol] → Protoheme [mitochondrion]

856. protoheme_transport_(mitochondria) (rev) (PHEMEtm_REV)
   Protoheme [mitochondrion] → Protoheme [cytosol]

857. heme_c_ligase_(mitochondria) (fwd) (HEMELm_FWD)
   Apocytochrome c + Protoheme → Cytochrome c  (mitochondrion)
   Genes: GENE4068724 or GENE4066370 or GENE4066370 or GENE4068724

858. heme_c_ligase_(mitochondria) (rev) (HEMELm_REV), EC 4.4.1.17
   Cytochrome c → Apocytochrome c + Protoheme  (mitochondrion)
   Genes: GENE4068724 or GENE4066370 or GENE4066370 or GENE4068724

859. homogentisate phytyltransferase (NanoG1104)
   Phytyl diphosphate + Homogentisate → CO2 + Diphosphate + 2-Methyl-6-phytylquinol  (chloroplast)
   Genes: GENE4064096 or GENE4064332

860. NADH oxidoreductase, chloroplast (NADHOR_2h)
   Nicotinamide adenine dinucleotide - reduced + oxidized plastoquinone → Nicotinamide adenine dinucleotide + reduced plastoquinone  (chloroplast)
   Genes: GENE4066503 or GENE4065336 or GENE4068973 or GENE4066503 or GENE4065336 or GENE4068973 or GENE4066503 or GENE4065336 or GENE4068973 or GENE4066503 or GENE4065336 or GENE4068973 or GENE4068973 or GENE4065336 or GENE4066503

861. Neurosporene_oxidoreductase (fwd) (NOR_FWD)
   Neurosporene + O2 + reduced plastoquinone → 2 H2O + Lycopene + oxidized plastoquinone  (chloroplast)
   Genes: GENE4066414 or GENE4068069

862. lycopene_cyclase_(delta-carotene_producing) (fwd) (LCYD_FWD)
   Lycopene → delta-Carotene  (chloroplast)
   Genes: GENE4066077 or GENE4065605 or GENE4066077 or GENE4065605

863. lycopene_cyclase_(alpha-carotene_producing) (fwd) (LCYA_FWD)
   delta-Carotene → alpha-Carotene  (chloroplast)
   Genes: GENE4065605 or GENE4066077

864. alpha-carotene_transport (fwd) (ACAROtu_FWD)
   alpha-Carotene [chloroplast] → alpha-Carotene [thylakoid lumen]

865. alpha-carotene_transport (rev) (ACAROtu_REV)
   alpha-Carotene [thylakoid lumen] → alpha-Carotene [chloroplast]

866. lycopene_cyclase_(alpha-carotene_producing) (rev) (LCYA_REV), EC 5.5.1.19
   alpha-Carotene → delta-Carotene  (chloroplast)
   Genes: GENE4065605 or GENE4066077

867. lycopene_cyclase_(delta-carotene_producing) (rev) (LCYD_REV), EC 5.5.1.18
   delta-Carotene → Lycopene  (chloroplast)
   Genes: GENE4066077 or GENE4065605 or GENE4066077 or GENE4065605

868. Neurosporene_oxidoreductase (rev) (NOR_REV)
   2 H2O + Lycopene + oxidized plastoquinone → Neurosporene + O2 + reduced plastoquinone  (chloroplast)
   Genes: GENE4066414 or GENE4068069

869. zeta-carotene_desaturase (rev) (ZDS_REV)
   2 H2O + Neurosporene + oxidized plastoquinone → O2 + reduced plastoquinone + zeta-Carotene  (chloroplast)
   Genes: GENE4066414 or GENE4068069

870. phytoene_desaturase_(1) (rev) (PDS1_REV)
   Phytofluene + reduced plastoquinone → Phytoene + oxidized plastoquinone  (chloroplast)
   Genes: GENE4068069 or GENE4066414

871. phytoene_desaturase_(1) (fwd) (PDS1_FWD)
   Phytoene + oxidized plastoquinone → Phytofluene + reduced plastoquinone  (chloroplast)
   Genes: GENE4068069 or GENE4066414

872. phytoene_desaturase_(2) (fwd) (PDS2_FWD)
   Phytofluene + oxidized plastoquinone → reduced plastoquinone + zeta-Carotene  (chloroplast)
   Genes: GENE4068069 or GENE4066414

873. phytoene_desaturase_(2) (rev) (PDS2_REV)
   reduced plastoquinone + zeta-Carotene → Phytofluene + oxidized plastoquinone  (chloroplast)
   Genes: GENE4068069 or GENE4066414

874. zeta-carotene_desaturase (fwd) (ZDS_FWD)
   O2 + reduced plastoquinone + zeta-Carotene → 2 H2O + Neurosporene + oxidized plastoquinone  (chloroplast)
   Genes: GENE4066414 or GENE4068069

875. lycopene_cyclase_(epsilon-carotene_producing) (fwd) (LCYE_FWD)
   delta-Carotene → epsilon-Carotene  (chloroplast)
   Genes: GENE4066077 or GENE4065605 or GENE4066077 or GENE4065605

876. lycopene_cyclase_(epsilon-carotene_producing) (rev) (LCYE_REV), EC 5.5.1.18
   epsilon-Carotene → delta-Carotene  (chloroplast)
   Genes: GENE4066077 or GENE4065605 or GENE4066077 or GENE4065605

877. dihydroxy-acid dehydratase, 3-Methyl-2-oxobutanoate, chloroplast (DHAD_3mob_h), EC 4.2.1.9
   (R)-2,3-Dihydroxy-3-methylbutanoate → 3-Methyl-2-oxobutanoate + H2O  (chloroplast)
   Genes: GENE4066266

878. coproporphyrinogen oxidase (NanoG1293)
   O2 + Coproporphyrinogen III → 2 H2O + 2 CO2 + Protoporphyrinogen IX  (chloroplast)
   Genes: NF or GENE4067092 or GENE4067394 or GENE4067394 or GENE4067092

879. dihydroxy-acid dehydratase, 3-Methyl-2-oxobutanoate (DHAD_3mob)
   (R)-2,3-Dihydroxy-3-methylbutanoate → 3-Methyl-2-oxobutanoate + H2O  (cytosol)
   Genes: GENE4066266

880. acireductone dioxygenase, CO forming (ACDO_co)
   1,2-Dihydroxy-5-(methylthio)pent-1-en-3-one + O2 → 3-(Methylthio)propionic acid + Formate + Carbon monoxide  (cytosol)
   Genes: GENE4065816

881. 3-hydroxyacyl-[acyl-carrier-protein] dehydratase (n-c8:0) (NanoG0742)
   (R)-3-Hydroxyoctanoyl-[acyl-carrier protein] → H2O + trans-Oct-2-enoyl-[acyl-carrier protein]  (chloroplast)
   Genes: GENE4063556

882. acetate---coa ligase / acetyl-coa synthetase(cyto) (NanoG0800)
   ATP + Acetate + Coenzyme A → Acetyl-CoA + Diphosphate + AMP  (chloroplast)
   Genes: GENE4067355 or GENE4063282 or GENE4064185 or GENE4067600 or NF or GENE4067355 or GENE4064185 or GENE4067600 or GENE4063282

883. chlorophyll synthase (NanoG1296)
   Phytyl diphosphate + Chlorophyllide a → Diphosphate + Chlorophyll a  (chloroplast)
   Genes: GENE4068987 or GENE4068987

884. chlorophyll_a_transport,_lumen (fwd) (CHLAtu_FWD)
   Chlorophyll a [chloroplast] → Chlorophyll a [thylakoid lumen]

885. chlorophyll_a_transport,_lumen (rev) (CHLAtu_REV)
   Chlorophyll a [thylakoid lumen] → Chlorophyll a [chloroplast]

886. alcohol dehydrogenase (ethanol, NADP), chloroplast (ALCDH_nadp_hi), EC 1.1.1.1, 1.1.1.184, 1.1.1.2, 1.1.1.21, 1.1.1.71
   Acetaldehyde + Nicotinamide adenine dinucleotide phosphate - reduced → Ethanol + Nicotinamide adenine dinucleotide phosphate  (chloroplast)
   Genes: GENE4068002 or GENE4064619 or GENE4067450

887. ketol-acid reductoisomerase, (R)-2,3-Dihydroxy-3-methylbutanoate forming (KARI_23dhmb), EC 1.1.1.86
   3-Hydroxy-3-methyl-2-oxobutanoic acid + Nicotinamide adenine dinucleotide phosphate - reduced → (R)-2,3-Dihydroxy-3-methylbutanoate + Nicotinamide adenine dinucleotide phosphate  (chloroplast)
   Genes: GENE4068574

888. 2,3-Dihydroxy-3-methylbutanoate_transport,_chloroplast (rev) (23DHMBth_REV)
   (R)-2,3-Dihydroxy-3-methylbutanoate [chloroplast] → (R)-2,3-Dihydroxy-3-methylbutanoate [cytosol]

889. 2,3-Dihydroxy-3-methylbutanoate_transport,_chloroplast (fwd) (23DHMBth_FWD)
   (R)-2,3-Dihydroxy-3-methylbutanoate [cytosol] → (R)-2,3-Dihydroxy-3-methylbutanoate [chloroplast]

890. 2,3-Dihydroxy-3-methylbutanoate_transport,_mitochondria (fwd) (23DHMBtm_FWD)
   (R)-2,3-Dihydroxy-3-methylbutanoate [cytosol] → (R)-2,3-Dihydroxy-3-methylbutanoate [mitochondrion]

891. 2,3-Dihydroxy-3-methylbutanoate_transport,_mitochondria (rev) (23DHMBtm_REV)
   (R)-2,3-Dihydroxy-3-methylbutanoate [mitochondrion] → (R)-2,3-Dihydroxy-3-methylbutanoate [cytosol]

892. alcohol dehydrogenase (NanoG0440)
   Nicotinamide adenine dinucleotide - reduced + Acetaldehyde → Nicotinamide adenine dinucleotide + Ethanol  (chloroplast)
   Genes: NF or GENE4063981 or GENE4062900 or GENE4064127 or GENE4063790 or GENE4064129 or GENE4075385 or GENE4066204 or GENE4064130 or GENE4062058 or GENE4073460 or GENE4075389 or GENE4062057 or GENE4062056 or GENE4075386 or GENE4064127 or GENE4075389 or GENE4066204 or GENE4063790 or GENE4064130 or GENE4075385 or GENE4073460 or GENE4064129 or GENE4062057 or GENE4062058 or GENE4062056 or GENE4075386 or GENE4064127 or GENE4063790 or GENE4064130 or GENE4066204 or GENE4064129 or GENE4075389 or GENE4073460 or GENE4075385 or GENE4062057 or GENE4062058 or GENE4062056 or GENE4075386 or GENE4064127 or GENE4064127 or GENE4064129 or GENE4063790 or NF or GENE4063981

893. purine-nucleoside phosphorylase (NanoG1457)
   Phosphate + Inosine → Hypoxanthine + alpha-D-Ribose 1-phosphate  (cytosol)
   Genes: GENE4064173 or GENE4062565 or GENE4064900 or GENE4066817

894. hypoxanthine_transport_via_diffusion (rev) (HXANt_REV)
   Hypoxanthine [cytosol] → Hypoxanthine [extracellular space]

895. hypoxanthine_transport_via_diffusion (fwd) (HXANt_FWD)
   Hypoxanthine [extracellular space] → Hypoxanthine [cytosol]

896. deoxyribose-phosphate aldolase (NanoG0521)
   2-Deoxy-D-ribose 5-phosphate → Acetaldehyde + D-glyceraldehyde 3-phosphate  (cytosol)
   Genes: GENE4066735

897. dihydropyrimidine dehydrogenase (NADP+) (DHDH), EC 1.3.1.2
   5,6-dihydrouracil + Nicotinamide adenine dinucleotide phosphate → Uracil + Nicotinamide adenine dinucleotide phosphate - reduced  (cytosol)
   Genes: GENE4064252

898. 5,10-Methenyltetrahydrofolate aminomethyltransferase (NanoG1232)
   5-Formyltetrahydrofolate → H2O + 5,10-Methenyltetrahydrofolate  (mitochondrion)
   Genes: GENE4063287 or GENE4068989

899. 3-isopropylmalate dehydratase (NanoG0256)
   3-Carboxy-3-hydroxy-4-methylpentanoate → 3-Carboxy-2-hydroxy-4-methylpentanoate  (cytosol)
   Genes: GENE4070415 or GENE4068268 or GENE4067696 or GENE4068706

900. acireductone synthase (NanoG0094)
   H2O + 2,3-diketo-5-methylthio-1-phosphopentane → Phosphate + 1,2-Dihydroxy-5-(methylthio)pent-1-en-3-one  (cytosol)
   Genes: GENE4065791

901. allantoate amidinohydrolase (decarboxylating) (ATAH_co2), EC 3.5.3.9
   Allantoate + H2O → Ureidoglycine + Ammonium + CO2  (mitochondrion)
   Genes: GENE4066548 or GENE4064019

902. ureidoglycine_aminohydrolase (fwd) (UGAH_FWD)
   H2O + Ureidoglycine → Ammonium + (-)-Ureidoglycolate  (mitochondrion)
   Genes: GENE4067451

903. allantoate_amidinohydrolase (rev) (ATAH_REV), EC 3.5.3.4
   (-)-Ureidoglycolate + Urea → Allantoate + H2O  (mitochondrion)

904. allantoate_transport_via_diffusion,_mitochondria (rev) (ALLTTtm_REV)
   Allantoate [mitochondrion] → Allantoate [cytosol]

905. allantoate_transport_via_diffusion (rev) (ALLTTt_REV)
   Allantoate [cytosol] → Allantoate [extracellular space]

906. allantoate_transport_via_diffusion (fwd) (ALLTTt_FWD)
   Allantoate [extracellular space] → Allantoate [cytosol]

907. allantoate_transport_via_diffusion,_mitochondria (fwd) (ALLTTtm_FWD)
   Allantoate [cytosol] → Allantoate [mitochondrion]

908. allantoate_amidinohydrolase (fwd) (ATAH_FWD)
   Allantoate + H2O → (-)-Ureidoglycolate + Urea  (mitochondrion)

909. ureidoglycine_aminohydrolase (rev) (UGAH_REV), EC 3.5.3.9
   Ammonium + (-)-Ureidoglycolate → H2O + Ureidoglycine  (mitochondrion)
   Genes: GENE4067451

910. Urea_active_transporter,_mitochondrial (rev) (UREAtm_REV)
   Sodium [mitochondrion] + Urea [mitochondrion] → Sodium [cytosol] + Urea [cytosol]
   Genes: GENE4066868 or GENE4066868 or GENE4066868

911. Urea_active_transporter,_extracellular (rev) (UREAt_REV)
   Sodium [cytosol] + Urea [cytosol] → Sodium [extracellular space] + Urea [extracellular space]
   Genes: GENE4066868 or GENE4066868 or GENE4066868

912. Urea_active_transporter,_extracellular (fwd) (UREAt_FWD)
   Sodium [extracellular space] + Urea [extracellular space] → Sodium [cytosol] + Urea [cytosol]
   Genes: GENE4066868 or GENE4066868 or GENE4066868

913. Urea_active_transporter,_mitochondrial (fwd) (UREAtm_FWD)
   Sodium [cytosol] + Urea [cytosol] → Sodium [mitochondrion] + Urea [mitochondrion]
   Genes: GENE4066868 or GENE4066868 or GENE4066868

914. sulfoquinovosyldiacylglycerol synthase SQD2 (160160) (SQDGS160160)
   12dgr160160 + UDP-6-sulfoquinovose → Sulfoquinovosyldiacylglycerol (160160) + UDP  (chloroplast)
   Genes: GENE4068253

915. sulfoquinovosyldiacylglycerol synthase SQD2 (1601836Z9Z12Z) (SQDGS1601836Z9Z12Z)
   12dgr1601836Z9Z12Z + UDP-6-sulfoquinovose → Sulfoquinovosyldiacylglycerol (1601836Z9Z12Z) + UDP  (chloroplast)
   Genes: GENE4068253

916. sulfoquinovosyldiacylglycerol synthase SQD2 (1839Z12Z15Z1829Z12Z) (SQDGS1839Z12Z15Z1829Z12Z)
   12dgr1839Z12Z15Z1829Z12Z + UDP-6-sulfoquinovose → Sulfoquinovosyldiacylglycerol (1839Z12Z15Z1829Z12Z) + UDP  (chloroplast)
   Genes: GENE4068253

917. sulfoquinovosyldiacylglycerol synthase SQD2 (1839Z12Z15Z1839Z12Z15Z) (SQDGS1839Z12Z15Z1839Z12Z15Z)
   12dgr1839Z12Z15Z1839Z12Z15Z + UDP-6-sulfoquinovose → Sulfoquinovosyldiacylglycerol (1839Z12Z15Z1839Z12Z15Z) + UDP  (chloroplast)
   Genes: GENE4068253

918. 3-Carboxy-3-hydroxy-4-methylpentanoate_transport,_chloroplast (fwd) (3C3HMPth_FWD)
   3-Carboxy-3-hydroxy-4-methylpentanoate [cytosol] → 3-Carboxy-3-hydroxy-4-methylpentanoate [chloroplast]

919. 3-Carboxy-3-hydroxy-4-methylpentanoate_transport,_chloroplast (rev) (3C3HMPth_REV)
   3-Carboxy-3-hydroxy-4-methylpentanoate [chloroplast] → 3-Carboxy-3-hydroxy-4-methylpentanoate [cytosol]

920. AIR_transport,_chloroplast (fwd) (AIRth_FWD)
   5-amino-1-(5-phospho-D-ribosyl)imidazole [cytosol] → 5-amino-1-(5-phospho-D-ribosyl)imidazole [chloroplast]

921. AIR_transport,_chloroplast (rev) (AIRth_REV)
   5-amino-1-(5-phospho-D-ribosyl)imidazole [chloroplast] → 5-amino-1-(5-phospho-D-ribosyl)imidazole [cytosol]

922. phosphoribosylaminoimidazole_carboxylase,_cytosol (fwd) (PRAIC_FWD)
   5-amino-1-(5-phospho-D-ribosyl)imidazole + CO2 → 5-amino-1-(5-phospho-D-ribosyl)imidazole-4-carboxylate  (cytosol)
   Genes: GENE4067423

923. phosphoribosylaminoimidazole_carboxylase,_cytosol (rev) (PRAIC_REV), EC 4.1.1.21
   5-amino-1-(5-phospho-D-ribosyl)imidazole-4-carboxylate → 5-amino-1-(5-phospho-D-ribosyl)imidazole + CO2  (cytosol)
   Genes: GENE4067423

924. phosphoribosylaminoimidazole_carboxylase,_chloroplast (fwd) (PRAICh_FWD)
   5-amino-1-(5-phospho-D-ribosyl)imidazole + CO2 → 5-amino-1-(5-phospho-D-ribosyl)imidazole-4-carboxylate  (chloroplast)
   Genes: GENE4067423

925. phosphoribosylaminoimidazole_carboxylase,_chloroplast (rev) (PRAICh_REV), EC 4.1.1.21
   5-amino-1-(5-phospho-D-ribosyl)imidazole-4-carboxylate → 5-amino-1-(5-phospho-D-ribosyl)imidazole + CO2  (chloroplast)
   Genes: GENE4067423

926. beta-alanine_transport,_chloroplast (fwd) (ALABth_FWD)
   beta-Alanine [cytosol] → beta-Alanine [chloroplast]

927. beta-alanine_transport,_chloroplast (rev) (ALABth_REV)
   beta-Alanine [chloroplast] → beta-Alanine [cytosol]

928. beta-alanine_transport,_mitochondria (fwd) (ALABtm_FWD)
   beta-Alanine [cytosol] → beta-Alanine [mitochondrion]

929. beta-alanine_transport,_mitochondria (rev) (ALABtm_REV)
   beta-Alanine [mitochondrion] → beta-Alanine [cytosol]

930. aspartate_semialdehyde_transport,_chloroplast (fwd) (ASPSAth_FWD)
   L-Aspartate 4-semialdehyde [cytosol] → L-Aspartate 4-semialdehyde [chloroplast]

931. aspartate_semialdehyde_transport,_chloroplast (rev) (ASPSAth_REV)
   L-Aspartate 4-semialdehyde [chloroplast] → L-Aspartate 4-semialdehyde [cytosol]

932. cysteine_transport,_chloroplast (fwd) (CYSth_FWD)
   L-Cysteine [cytosol] → L-Cysteine [chloroplast]

933. cysteine_transport,_chloroplast (rev) (CYSth_REV)
   L-Cysteine [chloroplast] → L-Cysteine [cytosol]

934. cys-L_transport_via_diffusion (rev) (cys-Lt_REV)
   L-Cysteine [cytosol] → L-Cysteine [extracellular space]

935. cys-L_transport_via_diffusion (fwd) (cys-Lt_FWD)
   L-Cysteine [extracellular space] → L-Cysteine [cytosol]

936. fatty_acid_transport_(16:0) (fwd) (FA160h_FWD)
   Hexadecanoate (n-C16:0) [chloroplast] → Hexadecanoate (n-C16:0) [cytosol]

937. fatty_acid_transport_(16:0) (rev) (FA160h_REV)
   Hexadecanoate (n-C16:0) [cytosol] → Hexadecanoate (n-C16:0) [chloroplast]

938. fatty_acid_transport_(16:1(9Z)) (fwd) (FA1619Zh_FWD)
   Hexadecenoate (16:1(9Z)) [chloroplast] → Hexadecenoate (16:1(9Z)) [cytosol]

939. fatty_acid_transport_(16:1(9Z)) (rev) (FA1619Zh_REV)
   Hexadecenoate (16:1(9Z)) [cytosol] → Hexadecenoate (16:1(9Z)) [chloroplast]

940. fatty_acid_transport_(18:0) (fwd) (FA180h_FWD)
   octadecanoate (n-C18:0) [chloroplast] → octadecanoate (n-C18:0) [cytosol]

941. fatty_acid_transport_(18:0) (rev) (FA180h_REV)
   octadecanoate (n-C18:0) [cytosol] → octadecanoate (n-C18:0) [chloroplast]

942. fatty_acid_transport_(18:1(11Z)) (fwd) (FA18111Zh_FWD)
   octadecenoate (18:1(11Z)) [chloroplast] → octadecenoate (18:1(11Z)) [cytosol]

943. fatty_acid_transport_(18:1(11Z)) (rev) (FA18111Zh_REV)
   octadecenoate (18:1(11Z)) [cytosol] → octadecenoate (18:1(11Z)) [chloroplast]

944. fatty_acid_transport_(18:1(9Z)) (fwd) (FA1819Zh_FWD)
   octadecenoate (18:1(9Z)) [chloroplast] → octadecenoate (18:1(9Z)) [cytosol]

945. fatty_acid_transport_(18:1(9Z)) (rev) (FA1819Zh_REV)
   octadecenoate (18:1(9Z)) [cytosol] → octadecenoate (18:1(9Z)) [chloroplast]

946. Glycerol:H+_symporter,_chloroplast (fwd) (GLYCth_FWD)
   Glycerol [cytosol] + H+ [cytosol] → Glycerol [chloroplast] + H+ [chloroplast]
   Genes: GENE4066711

947. Glycerol:H+_symporter,_chloroplast (rev) (GLYCth_REV)
   Glycerol [chloroplast] + H+ [chloroplast] → Glycerol [cytosol] + H+ [cytosol]
   Genes: GENE4066711

948. glyc_transport_via_diffusion (rev) (glyct_REV)
   Glycerol [cytosol] → Glycerol [extracellular space]

949. glyc_transport_via_diffusion (fwd) (glyct_FWD)
   Glycerol [extracellular space] → Glycerol [cytosol]

950. homogentisate_transport (fwd) (HGENTISth_FWD)
   Homogentisate [cytosol] → Homogentisate [chloroplast]

951. homogentisate_transport (rev) (HGENTISth_REV)
   Homogentisate [chloroplast] → Homogentisate [cytosol]

952. Amino_acid_transporter_(his-L),_chloroplast (fwd) (HISth_FWD)
   H+ [cytosol] + L-Histidine [cytosol] → H+ [chloroplast] + L-Histidine [chloroplast]
   Genes: GENE4067293 or GENE4067440 or GENE4067293 or GENE4067440 or GENE4067293 or GENE4067440

953. Amino_acid_transporter_(his-L),_chloroplast (rev) (HISth_REV)
   H+ [chloroplast] + L-Histidine [chloroplast] → H+ [cytosol] + L-Histidine [cytosol]
   Genes: GENE4067293 or GENE4067440 or GENE4067293 or GENE4067440 or GENE4067293 or GENE4067440

954. Amino_acid_transporter_(his-L),_extracellular (rev) (HISt_REV)
   H+ [cytosol] + L-Histidine [cytosol] → H+ [extracellular space] + L-Histidine [extracellular space]
   Genes: GENE4067293 or GENE4067440 or GENE4067293 or GENE4067440 or GENE4067293 or GENE4067440

955. Amino_acid_transporter_(his-L),_extracellular (fwd) (HISt_FWD)
   H+ [extracellular space] + L-Histidine [extracellular space] → H+ [cytosol] + L-Histidine [cytosol]
   Genes: GENE4067293 or GENE4067440 or GENE4067293 or GENE4067440 or GENE4067293 or GENE4067440

956. linoleic_acid_transport,_chloroplast (fwd) (LNLCth_FWD)
   linoleic acid (all cis C18:2) n-6 [cytosol] → linoleic acid (all cis C18:2) n-6 [chloroplast]

957. linoleic_acid_transport,_chloroplast (rev) (LNLCth_REV)
   linoleic acid (all cis C18:2) n-6 [chloroplast] → linoleic acid (all cis C18:2) n-6 [cytosol]

958. Divalent_cation_(Mg2+)_transport_system,_chloroplast (fwd) (MG2th_FWD)
   Magnesium [cytosol] → Magnesium [chloroplast]

959. Divalent_cation_(Mg2+)_transport_system,_chloroplast (rev) (MG2th_REV)
   Magnesium [chloroplast] → Magnesium [cytosol]

960. Divalent_cation_(Mg2+)_transport_system,_extracellular (rev) (MG2t_REV)
   Magnesium [cytosol] → Magnesium [extracellular space]

961. Divalent_cation_(Mg2+)_transport_system,_extracellular (fwd) (MG2t_FWD)
   Magnesium [extracellular space] → Magnesium [cytosol]

962. chlorophyllide_a_demetalase (rev) (CHLDADMT_REV)
   Magnesium + Pheophorbide a → Chlorophyllide a + 2 H+  (chloroplast)
   Genes: GENE4062370

963. chlorophyllide_a_demetalase (fwd) (CHLDADMT_FWD)
   Chlorophyllide a + 2 H+ → Magnesium + Pheophorbide a  (chloroplast)
   Genes: GENE4062370

964. pheophorbide_demethoxycarbonylase (fwd) (PHPHBDDMC_FWD)
   Pheophorbide a → methyl formate + Pyropheophorbide a  (chloroplast)

965. pheophorbide_demethoxycarbonylase (rev) (PHPHBDDMC_REV)
   methyl formate + Pyropheophorbide a → Pheophorbide a  (chloroplast)

966. chlorophyllide_a_oxidase (fwd) (CHLDAO_FWD)
   Chlorophyllide a + O2 → Chlorophyllide b + H2O  (chloroplast)
   Genes: GENE4064743

967. chlorophyllide_b_transport,_lumen (fwd) (CHLDBtu_FWD)
   Chlorophyllide b [chloroplast] → Chlorophyllide b [thylakoid lumen]

968. chlorophyllide_b_transport,_lumen (rev) (CHLDBtu_REV)
   Chlorophyllide b [thylakoid lumen] → Chlorophyllide b [chloroplast]

969. chlorophyllide_a_oxidase (rev) (CHLDAO_REV)
   Chlorophyllide b + H2O → Chlorophyllide a + O2  (chloroplast)
   Genes: GENE4064743

970. divinyl_chlorophyllide_vinyl-reductase (rev) (DVCHLDR_REV), EC 1.3.1.75
   Chlorophyllide a + Nicotinamide adenine dinucleotide phosphate → Divinyl chlorophyllide a + Nicotinamide adenine dinucleotide phosphate - reduced  (chloroplast)
   Genes: GENE4068193

971. divinyl_chlorophyllide_vinyl-reductase (fwd) (DVCHLDR_FWD)
   Divinyl chlorophyllide a + Nicotinamide adenine dinucleotide phosphate - reduced → Chlorophyllide a + Nicotinamide adenine dinucleotide phosphate  (chloroplast)
   Genes: GENE4068193

972. chlorophyllide_a_transport_via_ABC_system,_thylakoid_lumen (rev) (CHLDA1tu_REV)
   ADP [chloroplast] + Chlorophyllide a [chloroplast] + Phosphate [chloroplast] → ATP [chloroplast] + Chlorophyllide a [thylakoid lumen] + H2O [chloroplast]

973. chlorophyllide_a_transport_via_ABC_system,_thylakoid_lumen (fwd) (CHLDA1tu_FWD)
   ATP [chloroplast] + Chlorophyllide a [thylakoid lumen] + H2O [chloroplast] → ADP [chloroplast] + Chlorophyllide a [chloroplast] + Phosphate [chloroplast]

974. nitrite_transport,_chloroplast (fwd) (NO2th_FWD)
   Nitrite [cytosol] → Nitrite [chloroplast]
   Genes: GENE4064419 or GENE4064419 or GENE4064419

975. nitrite_transport,_chloroplast (rev) (NO2th_REV)
   Nitrite [chloroplast] → Nitrite [cytosol]
   Genes: GENE4064419 or GENE4064419 or GENE4064419

976. nitrite_transport,_extracellular (rev) (NO2t_REV)
   Nitrite [cytosol] → Nitrite [extracellular space]
   Genes: GENE4064419 or GENE4064419 or GENE4064419

977. nitrite_transport,_extracellular (fwd) (NO2t_FWD)
   Nitrite [extracellular space] → Nitrite [cytosol]
   Genes: GENE4064419 or GENE4064419 or GENE4064419

978. PAPS:PAP_antiporter,_chloroplast (fwd) (PAPSPAPthr_FWD)
   Adenosine 3',5'-bisphosphate [cytosol] + 3'-Phosphoadenylyl sulfate [chloroplast] → Adenosine 3',5'-bisphosphate [chloroplast] + 3'-Phosphoadenylyl sulfate [cytosol]
   Genes: GENE4064153 or GENE4066000 or GENE4066025

979. PAPS:PAP_antiporter,_chloroplast (rev) (PAPSPAPthr_REV)
   Adenosine 3',5'-bisphosphate [chloroplast] + 3'-Phosphoadenylyl sulfate [cytosol] → Adenosine 3',5'-bisphosphate [cytosol] + 3'-Phosphoadenylyl sulfate [chloroplast]
   Genes: GENE4064153 or GENE4066000 or GENE4066025

980. 3'-Phosphoadenylylsulfate:phenol_sulfotransferase (rev) (PAPSPHENST_REV)
   Aryl sulfate + Adenosine 3',5'-bisphosphate → 3'-Phosphoadenylyl sulfate + Phenol  (cytosol)

981. 3'-Phosphoadenylylsulfate:phenol_sulfotransferase (fwd) (PAPSPHENST_FWD)
   3'-Phosphoadenylyl sulfate + Phenol → Aryl sulfate + Adenosine 3',5'-bisphosphate  (cytosol)

982. sulfolipid_transport_(18:1(11Z)/16:0) (fwd) (SQDG18111Z160th_FWD)
   Sulfoquinovosyldiacylglycerol (1-(11Z)-octadecenoyl,2-hexadecanoyl, 18:1(11Z)/16:0) [chloroplast] → Sulfoquinovosyldiacylglycerol (1-(11Z)-octadecenoyl,2-hexadecanoyl, 18:1(11Z)/16:0) [cytosol]

983. sulfolipid_transport_(18:1(11Z)/16:0) (rev) (SQDG18111Z160th_REV)
   Sulfoquinovosyldiacylglycerol (1-(11Z)-octadecenoyl,2-hexadecanoyl, 18:1(11Z)/16:0) [cytosol] → Sulfoquinovosyldiacylglycerol (1-(11Z)-octadecenoyl,2-hexadecanoyl, 18:1(11Z)/16:0) [chloroplast]

984. sulfolipid_transport_(18:1(9Z)/16:0) (fwd) (SQDG1819Z160th_FWD)
   Sulfoquinovosyldiacylglycerol (1-(9Z)-octadecenoyl,2-hexadecanoyl, 18:1(9Z)/16:0) [chloroplast] → Sulfoquinovosyldiacylglycerol (1-(9Z)-octadecenoyl,2-hexadecanoyl, 18:1(9Z)/16:0) [cytosol]

985. sulfolipid_transport_(18:1(9Z)/16:0) (rev) (SQDG1819Z160th_REV)
   Sulfoquinovosyldiacylglycerol (1-(9Z)-octadecenoyl,2-hexadecanoyl, 18:1(9Z)/16:0) [cytosol] → Sulfoquinovosyldiacylglycerol (1-(9Z)-octadecenoyl,2-hexadecanoyl, 18:1(9Z)/16:0) [chloroplast]

986. Amino_acid_transporter_(thr-L),_chloroplast (conv) (THRth_FWD)
   H+ [chloroplast] + L-Threonine [chloroplast] → H+ [cytosol] + L-Threonine [cytosol]
   Genes: GENE4067293 or GENE4067440 or GENE4067293 or GENE4067440 or GENE4067293 or GENE4067440

987. thr-L_transport_via_diffusion (rev) (thr-Lt_REV)
   L-Threonine [cytosol] → L-Threonine [extracellular space]

988. thr-L_transport_via_diffusion (fwd) (thr-Lt_FWD)
   L-Threonine [extracellular space] → L-Threonine [cytosol]

989. Tryptophan_permease,_chloroplast (fwd) (TRPth_FWD)
   H+ [cytosol] + L-Tryptophan [cytosol] → H+ [chloroplast] + L-Tryptophan [chloroplast]
   Genes: GENE4065087

990. Tryptophan_permease,_chloroplast (rev) (TRPth_REV)
   H+ [chloroplast] + L-Tryptophan [chloroplast] → H+ [cytosol] + L-Tryptophan [cytosol]
   Genes: GENE4065087

991. L-tryptophan_transport_via_diffusion (rev) (TRPt_REV)
   L-Tryptophan [cytosol] → trp-L [extracellular space]

992. L-tryptophan_transport_via_diffusion (fwd) (TRPt_FWD)
   trp-L [extracellular space] → L-Tryptophan [cytosol]

993. Tyrosine_permease,_chloroplast (fwd) (TYRth_FWD)
   H+ [cytosol] + L-Tyrosine [cytosol] → H+ [chloroplast] + L-Tyrosine [chloroplast]
   Genes: GENE4065087

994. Tyrosine_permease,_chloroplast (rev) (TYRth_REV)
   H+ [chloroplast] + L-Tyrosine [chloroplast] → H+ [cytosol] + L-Tyrosine [cytosol]
   Genes: GENE4065087

995. tyr-L_transport_via_diffusion (rev) (tyr-Lt_REV)
   L-Tyrosine [cytosol] → L-Tyrosine [extracellular space]

996. tyr-L_transport_via_diffusion (fwd) (tyr-Lt_FWD)
   L-Tyrosine [extracellular space] → L-Tyrosine [cytosol]

997. UDP-glucose_antiporter,_chloroplast (fwd) (UDPGth_FWD)
   UDP [chloroplast] + UDP-glucose [cytosol] → UDP [cytosol] + UDP-glucose [chloroplast]
   Genes: GENE4066025 or GENE4064153 or GENE4066000

998. UDP-glucose_antiporter,_chloroplast (rev) (UDPGth_REV)
   UDP [cytosol] + UDP-glucose [chloroplast] → UDP [chloroplast] + UDP-glucose [cytosol]
   Genes: GENE4066025 or GENE4064153 or GENE4066000

999. nucleobase_transport,_fluorouracil_(extracellular) (fwd) (5FLURAt_FWD)
   5-Fluorouracil [extracellular space] → 5-Fluorouracil [cytosol]
   Genes: GENE4068573 or GENE4068573 or GENE4068573 or GENE4068573 or NF or NF or NF

1000. nucleobase_transport,_fluorouracil_(extracellular) (rev) (5FLURAt_REV)
   5-Fluorouracil [cytosol] → 5-Fluorouracil [extracellular space]
   Genes: GENE4068573 or GENE4068573 or GENE4068573 or GENE4068573 or NF or NF or NF

1001. 5-Formyltetrahydrofolate_uptake_carrier,_plasma_membrane (fwd) (5FTHFt_FWD)
   5-Formyltetrahydrofolate [extracellular space] + H+ [extracellular space] → 5-Formyltetrahydrofolate [cytosol] + H+ [cytosol]
   Genes: GENE4066728

1002. 5-Formyltetrahydrofolate_uptake_carrier,_plasma_membrane (rev) (5FTHFt_REV)
   5-Formyltetrahydrofolate [cytosol] + H+ [cytosol] → 5-Formyltetrahydrofolate [extracellular space] + H+ [extracellular space]
   Genes: GENE4066728

1003. 5-Formyltetrahydrofolate_uptake_carrier,_mitochondria (fwd) (5FTHFtm_FWD)
   5-Formyltetrahydrofolate [cytosol] + H+ [cytosol] → 5-Formyltetrahydrofolate [mitochondrion] + H+ [mitochondrion]
   Genes: GENE4066728

1004. 5-Formyltetrahydrofolate_uptake_carrier,_mitochondria (rev) (5FTHFtm_REV)
   5-Formyltetrahydrofolate [mitochondrion] + H+ [mitochondrion] → 5-Formyltetrahydrofolate [cytosol] + H+ [cytosol]
   Genes: GENE4066728

1005. nucleobase_transport,_6-mercaptopurine_(extracellular) (fwd) (6MPURt_FWD)
   6-Mercaptopurine [extracellular space] → 6-Mercaptopurine [cytosol]
   Genes: GENE4068573 or GENE4068573 or GENE4068573 or GENE4068573 or NF or NF or NF

1006. nucleobase_transport,_6-mercaptopurine_(extracellular) (rev) (6MPURt_REV)
   6-Mercaptopurine [cytosol] → 6-Mercaptopurine [extracellular space]
   Genes: GENE4068573 or GENE4068573 or GENE4068573 or GENE4068573 or NF or NF or NF

1007. acetamide_transport,_extracellular (fwd) (ADtr_FWD)
   acetamide [extracellular space] → acetamide [cytosol]

1008. acetamide_transport,_extracellular (rev) (ADtr_REV)
   acetamide [cytosol] → acetamide [extracellular space]

1009. allantoin_transport_via_diffusion (fwd) (ALLTNt_FWD)
   Allantoin [extracellular space] → Allantoin [cytosol]

1010. allantoin_transport_via_diffusion (rev) (ALLTNt_REV)
   Allantoin [cytosol] → Allantoin [extracellular space]

1011. Allantoin_permease,_mitochondrial (fwd) (ALLTNtm_FWD)
   Allantoin [cytosol] + H+ [cytosol] → Allantoin [mitochondrion] + H+ [mitochondrion]

1012. Allantoin_permease,_mitochondrial (rev) (ALLTNtm_REV)
   Allantoin [mitochondrion] + H+ [mitochondrion] → Allantoin [cytosol] + H+ [cytosol]

1013. arginine_transport,_extracellular (fwd) (ARG-Lt_FWD)
   L-Arginine [extracellular space] → L-Arginine [cytosol]

1014. arginine_transport,_extracellular (rev) (ARG-Lt_REV)
   L-Arginine [cytosol] → L-Arginine [extracellular space]

1015. citalopram_transport_(extracellular) (fwd) (CITALt_FWD)
   Citalopram [extracellular space] → Citalopram [cytosol]

1016. citalopram_transport_(extracellular) (rev) (CITALt_REV)
   Citalopram [cytosol] → Citalopram [extracellular space]

1017. L-glutamine_transport_via_diffusion (fwd) (GLNt_FWD)
   L-Glutamine [extracellular space] → L-Glutamine [cytosol]

1018. L-glutamine_transport_via_diffusion (rev) (GLNt_REV)
   L-Glutamine [cytosol] → L-Glutamine [extracellular space]

1019. lidocaine_transport_(extracellular) (fwd) (LIDOt_FWD)
   Lidocaine [extracellular space] → Lidocaine [cytosol]

1020. lidocaine_transport_(extracellular) (rev) (LIDOt_REV)
   Lidocaine [cytosol] → Lidocaine [extracellular space]

1021. monoethylglycinexylidide_transport_(extracellular) (fwd) (MEGLYXYLt_FWD)
   Monoethylglycinexylidide [extracellular space] → Monoethylglycinexylidide [cytosol]

1022. monoethylglycinexylidide_transport_(extracellular) (rev) (MEGLYXYLt_REV)
   Monoethylglycinexylidide [cytosol] → Monoethylglycinexylidide [extracellular space]

1023. nitrate_transport,_extracellular (fwd) (NO3t_FWD)
   Nitrate [extracellular space] → Nitrate [cytosol]
   Genes: GENE4064419 or GENE4064419 or GENE4064419

1024. nitrate_transport,_extracellular (rev) (NO3t_REV)
   Nitrate [cytosol] → Nitrate [extracellular space]
   Genes: GENE4064419 or GENE4064419 or GENE4064419

1025. ornithine_transport_via_diffusion (fwd) (ORNt_FWD)
   L-Ornithine [extracellular space] → L-Ornithine [cytosol]

1026. ornithine_transport_via_diffusion (rev) (ORNt_REV)
   L-Ornithine [cytosol] → L-Ornithine [extracellular space]

1027. D-ribose_transport_via_diffusion (fwd) (RIBt_FWD)
   D-Ribose [extracellular space] → D-Ribose [cytosol]

1028. D-ribose_transport_via_diffusion (rev) (RIBt_REV)
   D-Ribose [cytosol] → D-Ribose [extracellular space]

1029. Selenite_transport_via_diffusion,_cytosol (fwd) (SELTt_FWD)
   Selenite [extracellular space] → Selenite [cytosol]

1030. Selenite_transport_via_diffusion,_cytosol (rev) (SELTt_REV)
   Selenite [cytosol] → Selenite [extracellular space]

1031. Selenite_transport_via_diffusion,_mitochondria (fwd) (SELTtm_FWD)
   Selenite [cytosol] → Selenite [mitochondrion]

1032. Selenite_transport_via_diffusion,_mitochondria (rev) (SELTtm_REV)
   Selenite [mitochondrion] → Selenite [cytosol]

1033. nucleobase_transport,_tegafur_(extracellular) (fwd) (TEGAt_FWD)
   Tegafur [extracellular space] → Tegafur [cytosol]
   Genes: GENE4068573 or GENE4068573 or GENE4068573 or GENE4068573 or NF or NF or NF

1034. nucleobase_transport,_tegafur_(extracellular) (rev) (TEGAt_REV)
   Tegafur [cytosol] → Tegafur [extracellular space]
   Genes: GENE4068573 or GENE4068573 or GENE4068573 or GENE4068573 or NF or NF or NF

1035. nucleobase_transport,_thioguanine_(extracellular) (fwd) (TGUAt_FWD)
   Thioguanine [extracellular space] → Thioguanine [cytosol]
   Genes: GENE4068573 or GENE4068573 or GENE4068573 or GENE4068573 or NF or NF or NF